Lipoic acid metabolism - Polynucleobacter sp. TUM22923
KEGG pathway polt00785
Organism: Polynucleobacter sp. TUM22923 (Prokaryotes > Bacteria > Betaproteobacteria > Polynucleobacter)
Projected from a reference pathway through KEGG orthologs, so not all of it need apply to this organism.
Only part of this genome's gene assignments is listed here.
Class: Metabolism > Metabolism of cofactors and vitamins

[Pyruvate oxidation, pyruvate => acetyl-CoA (module M00307, complete in this genome)]
1) Pyruvate + Thiamin diphosphate => 2-(alpha-Hydroxyethyl)thiamine diphosphate. Pyruvate + Thiamin diphosphate <=> 2-(alpha-Hydroxyethyl)thiamine diphosphate + CO2 (R00014, EC 1.2.4.1). Catalysed by pyruvate dehydrogenase E1 component: pdhA (TUM22923_09230).
2) 2-(alpha-Hydroxyethyl)thiamine diphosphate + Enzyme N6-(lipoyl)lysine <=> [Dihydrolipoyllysine-residue acetyltransferase] S-acetyldihydrolipoyllysine + Thiamin diphosphate (R03270, EC 1.2.4.1). Catalysed by pyruvate dehydrogenase E1 component: pdhA.
3) [Dihydrolipoyllysine-residue acetyltransferase] S-acetyldihydrolipoyllysine => Acetyl-CoA + Enzyme N6-(dihydrolipoyl)lysine. Acetyl-CoA + Enzyme N6-(dihydrolipoyl)lysine <=> CoA + [Dihydrolipoyllysine-residue acetyltransferase] S-acetyldihydrolipoyllysine (R02569, EC 2.3.1.12). Catalysed by pyruvate dehydrogenase E2 component (dihydrolipoyllysine-residue acetyltransferase): pdhB (TUM22923_09220).
- Alternative to steps 1-3: Pyruvate => Acetyl-CoA. Pyruvate + CoA + NAD+ <=> Acetyl-CoA + CO2 + NADH + H+ (R00209, EC 1.2.1.104). Catalysed by pyruvate dehydrogenase E1 component: pdhA; dihydrolipoyl dehydrogenase: odhL (TUM22923_07410), lpdA (TUM22923_09210); pyruvate dehydrogenase E2 component (dihydrolipoyllysine-residue acetyltransferase): pdhB.
4) Enzyme N6-(dihydrolipoyl)lysine <=> Enzyme N6-(lipoyl)lysine. Enzyme N6-(dihydrolipoyl)lysine + NAD+ <=> Enzyme N6-(lipoyl)lysine + NADH + H+ (R07618, EC 1.8.1.4). Catalysed by dihydrolipoyl dehydrogenase: odhL, lpdA.

[Lipoic acid biosynthesis, plants and bacteria, octanoyl-ACP => dihydrolipoyl-E2/H (module M00881, complete in this genome)]
1) Octanoyl-[acp] => [Lipoyl-carrier protein E2]-N6-octanoyl-L-lysine. Octanoyl-[acp] + Lipoyl-carrier protein E2 <=> [Lipoyl-carrier protein E2]-N6-octanoyl-L-lysine + Acyl-carrier protein (R12427, EC 2.3.1.181). Catalysed by lipoyl(octanoyl) transferase: lipB (TUM22923_17030).
2) [Lipoyl-carrier protein E2]-N6-octanoyl-L-lysine => Enzyme N6-(dihydrolipoyl)lysine. [Lipoyl-carrier protein E2]-N6-octanoyl-L-lysine + [Fe-S] cluster scaffold protein carrying a [4Fe-4S]2+ cluster + 2 S-Adenosyl-L-methionine + 2 Reduced [2Fe-2S] ferredoxin + 8 H+ <=> Enzyme N6-(dihydrolipoyl)lysine + [Fe-S] cluster scaffold protein + 2 Hydrogen sulfide + 4 Fe2+ + 2 L-Methionine + 2 5'-Deoxyadenosine + 2 Oxidized [2Fe-2S] ferredoxin (R12423, EC 2.8.1.8). Catalysed by lipoyl synthase: lipA (TUM22923_17020).
3) From the substrate of step 1: Octanoyl-[acp] => [Glycine cleavage system H]-N6-octanoyl-L-lysine. Octanoyl-[acp] + Glycine cleavage system H <=> [Glycine cleavage system H]-N6-octanoyl-L-lysine + Acyl-carrier protein (R12428, EC 2.3.1.181). Catalysed by lipoyl(octanoyl) transferase: lipB.
4) [Glycine cleavage system H]-N6-octanoyl-L-lysine => Dihydrolipoylprotein. [Glycine cleavage system H]-N6-octanoyl-L-lysine + [Fe-S] cluster scaffold protein carrying a [4Fe-4S]2+ cluster + 2 S-Adenosyl-L-methionine + 2 Reduced [2Fe-2S] ferredoxin + 8 H+ <=> Dihydrolipoylprotein + [Fe-S] cluster scaffold protein + 2 Hydrogen sulfide + 4 Fe2+ + 2 L-Methionine + 2 5'-Deoxyadenosine + 2 Oxidized [2Fe-2S] ferredoxin (R12424, EC 2.8.1.8). Catalysed by lipoyl synthase: lipA.

[Further reactions]
- Dihydrolipoylprotein <=> Lipoylprotein. Dihydrolipoylprotein + NAD+ <=> Lipoylprotein + NADH + H+ (R03815, EC 1.8.1.4). Catalysed by dihydrolipoyl dehydrogenase: odhL, lpdA.
- 2-Oxoglutarate + Thiamin diphosphate => 3-Carboxy-1-hydroxypropyl-ThPP. 2-Oxoglutarate + Thiamin diphosphate <=> 3-Carboxy-1-hydroxypropyl-ThPP + CO2 (R00621, EC 1.2.4.2). Catalysed by 2-oxoglutarate dehydrogenase E1 component: sucA (TUM22923_07390).
- 3-Carboxy-1-hydroxypropyl-ThPP + Enzyme N6-(lipoyl)lysine <=> [Dihydrolipoyllysine-residue succinyltransferase] S-succinyldihydrolipoyllysine + Thiamin diphosphate (R03316, EC 1.2.4.2). Catalysed by 2-oxoglutarate dehydrogenase E1 component: sucA.
- [Dihydrolipoyllysine-residue succinyltransferase] S-glutaryldihydrolipoyllysine => Enzyme N6-(dihydrolipoyl)lysine + Glutaryl-CoA. Glutaryl-CoA + Enzyme N6-(dihydrolipoyl)lysine <=> CoA + [Dihydrolipoyllysine-residue succinyltransferase] S-glutaryldihydrolipoyllysine (R02571, EC 2.3.1.61). Catalysed by 2-oxoglutarate dehydrogenase E2 component (dihydrolipoamide succinyltransferase): sucB (TUM22923_07400).
- [Dihydrolipoyllysine-residue succinyltransferase] S-succinyldihydrolipoyllysine => Succinyl-CoA + Enzyme N6-(dihydrolipoyl)lysine. Succinyl-CoA + Enzyme N6-(dihydrolipoyl)lysine <=> CoA + [Dihydrolipoyllysine-residue succinyltransferase] S-succinyldihydrolipoyllysine (R02570, EC 2.3.1.61). Catalysed by 2-oxoglutarate dehydrogenase E2 component (dihydrolipoamide succinyltransferase): sucB.

[Other genes on the map]
- gcvH2 (TUM22923_00270): glycine cleavage system H protein [K02437]

[Modules complete in this genome]
- Pyruvate oxidation, pyruvate => acetyl-CoA (M00307)
- Lipoic acid biosynthesis, plants and bacteria, octanoyl-ACP => dihydrolipoyl-E2/H (M00881)
